# De Novo Triacylglycerol Biosynthesis TG(8:0/i-17:0/13:0) (SMP0037664, PW038567)

Organism: Homo sapiens
Category: Metabolic

## Summary
A triglyceride (TG, triacylglycerol, TAG, or triacylglyceride) is an ester derived from glycerol and three fatty acids. Triglycerides are the main constituents of body fat in humans and other animals, as well as vegetable fat. They are also present in the blood to enable the bidirectional transference of adipose fat and blood glucose from the liver, and are a major component of human skin oils. (Wikipedia) De novo biosynthesis of triglycerides is also known as the phosphatidic acid pathway, and it is mainly associated with the liver and adipose tissue. All membrane-localized enzymes are coloured dark green in the image. First, dihydroxyacetone phosphate (or glycerone phosphate) from glycolysis is used by the cytosolic enzyme glycerol-3-phosphate dehydrogenase [NAD(+)] to synthesize sn-glycerol 3-phosphate. Second, the mitochondrial outer membrane enzyme glycerol-3-phosphate acyltransferase esterifies an acyl-group to the sn-1 position of sn-glycerol 3-phosphate to form 1-acyl-sn-glycerol 3-phosphate (lysophosphatidic acid or LPA). The next three steps are localized to the endoplasmic reticulum membrane. The enzyme 1-acyl-sn-glycerol-3-phosphate acyltransferase converts LPA into phosphatidic acid (1,2-diacyl-sn-glycerol 3-phosphate) by esterifying an acyl-group to the sn-2 position of the glycerol backbone. Next, magnesium-dependent phosphatidate phosphatase catalyzes the conversion of phosphatidic acid into diacylglycerol. Last, the enzyme diacylglycerol O-acyltransferase synthesizes triacylglycerol from diacylglycerol and a fatty acyl-CoA.

## Reactions
1. NADH + Dihydroxyacetone phosphate + Hydrogen Ion => NAD + Glycerol 3-phosphate; catalysed by Glycerol-3-phosphate dehydrogenase [NAD(+)], cytoplasmic (GPD1)
2. Octanoyl-CoA + Glycerol 3-phosphate => Coenzyme A + LPA(8:0/0:0); catalysed by Glycerol-3-phosphate acyltransferase 1, mitochondrial (GPAM)
3. LPA(8:0/0:0) + Isoheptadecanoyl-CoA => Coenzyme A + PA(8:0/i-17:0); catalysed by 1-acyl-sn-glycerol-3-phosphate acyltransferase alpha (AGPAT1)
4. Water + PA(8:0/i-17:0) => DG(8:0/i-17:0/0:0) + Phosphate; catalysed by Phosphatidate phosphatase LPIN1 (LPIN1)
5. DG(8:0/i-17:0/0:0) + Tridecanoyl-CoA => Coenzyme A + TG(8:0/i-17:0/13:0); catalysed by Diacylglycerol O-acyltransferase 1 (DGAT1)

## Linked pathways
Glycolysis via Dihydroxyacetone phosphate

## Proteins
Glycerol-3-phosphate acyltransferase 1, mitochondrial (GPAM, Q9HCL2); Glycerol-3-phosphate dehydrogenase [NAD(+)], cytoplasmic (GPD1, P21695); 1-acyl-sn-glycerol-3-phosphate acyltransferase alpha (AGPAT1, Q99943); Diacylglycerol O-acyltransferase 1 (DGAT1, O75907); Phosphatidate phosphatase LPIN1 (LPIN1, Q14693)

## Metabolites
Coenzyme A; DG(8:0/i-17:0/0:0); Dihydroxyacetone phosphate; Glycerol 3-phosphate; Hydrogen Ion; Isoheptadecanoyl-CoA; LPA(8:0/0:0); NAD; NADH; Octanoyl-CoA; PA(8:0/i-17:0); Phosphate; TG(8:0/i-17:0/13:0); Tridecanoyl-CoA; Water

## References
PMID 18238778, PMID 21873652, PMID 16214399, PMID 8944226, PMID 24549054, PMID 7772607, PMID 14702039, PMID 17974005